One subsystem of Parageobacillus_toebii_MAG_02__testmultiplegenomes_RAST_fbamodel_SEED_model (TheMEMOLab/SalmonMicrobialGenomeAtlas_SMGA), a genome-scale metabolic model of Parageobacillus toebii: 52 reactions and 36 genes.
The model file names no subsystems; reactions are grouped by the subsystem or pathway that their identifiers have in BiGG, VMH, KEGG or MetaCyc, so a group may be only a fragment of its pathway.

reaction | equation | compartment | EC | gene rule | PMID
ATP:CMP phosphotransferase | ATP + CMP + H+ ⇌ ADP + CDP | cytosol_0 | 2.7.4.14, 2.7.4.25 | Parageobacillus_toebii_MAG_02__testmultiplegenomes.RAST.CDS.2050 | -
2'-Deoxycytidine diphosphate:oxidized-thioredoxin 2'-oxidoreductase | CDP + trdrd → H2O + dCDP + trdox | cytosol_0 | 1.17.4.1 | Parageobacillus_toebii_MAG_02__testmultiplegenomes.RAST.CDS.2244 or (Parageobacillus_toebii_MAG_02__testmultiplegenomes.RAST.CDS.20 or Parageobacillus_toebii_MAG_02__testmultiplegenomes.RAST.CDS.2243) | -
ATP dCDP phosphotransferase | ATP + dCDP ⇌ ADP + dCTP | cytosol_0 | 2.7.4.6 | Parageobacillus_toebii_MAG_02__testmultiplegenomes.RAST.CDS.2072 | -
dCTP:cytidine 5'-phosphotransferase | dCTP + Cytidine ⇌ CMP + H+ + dCDP | cytosol_0 | 2.7.1.48 | Parageobacillus_toebii_MAG_02__testmultiplegenomes.RAST.CDS.2262 | -
ATP dCMP phosphotransferase | ATP + H+ + dCMP ⇌ ADP + dCDP | cytosol_0 | 2.7.4.14, 2.7.4.25 | Parageobacillus_toebii_MAG_02__testmultiplegenomes.RAST.CDS.2050 | -
dCTP:uridine 5'-phosphotransferase | Uridine + dCTP ⇌ H+ + UMP + dCDP | cytosol_0 | 2.7.1.48 | Parageobacillus_toebii_MAG_02__testmultiplegenomes.RAST.CDS.2262 | -
dATP:uridine 5'-phosphotransferase | dATP + Uridine ⇌ H+ + UMP + dADP | cytosol_0 | 2.7.1.48 | Parageobacillus_toebii_MAG_02__testmultiplegenomes.RAST.CDS.2262 | -
dGTP:uridine 5'-phosphotransferase | dGTP + Uridine ⇌ H+ + UMP + dGDP | cytosol_0 | 2.7.1.48 | Parageobacillus_toebii_MAG_02__testmultiplegenomes.RAST.CDS.2262 | -
ATP UMP phosphotransferase | ATP + H+ + UMP ⇌ ADP + UDP | cytosol_0 | 2.7.4.14, 2.7.4.22, 2.7.4.4 | Parageobacillus_toebii_MAG_02__testmultiplegenomes.RAST.CDS.2880 | -
dUTP:uridine 5'-phosphotransferase | Uridine + dUTP ⇌ H+ + UMP + dUDP | cytosol_0 | 2.7.1.48 | Parageobacillus_toebii_MAG_02__testmultiplegenomes.RAST.CDS.2262 | -
ITP:uridine 5'-phosphotransferase | ITP + Uridine ⇌ H+ + IDP + UMP | cytosol_0 | 2.7.1.48 | Parageobacillus_toebii_MAG_02__testmultiplegenomes.RAST.CDS.2262 | -
ITP:cytidine 5'-phosphotransferase | ITP + Cytidine ⇌ CMP + H+ + IDP | cytosol_0 | 2.7.1.48 | Parageobacillus_toebii_MAG_02__testmultiplegenomes.RAST.CDS.2262 | -
dUTP:cytidine 5'-phosphotransferase | dUTP + Cytidine ⇌ CMP + H+ + dUDP | cytosol_0 | 2.7.1.48 | Parageobacillus_toebii_MAG_02__testmultiplegenomes.RAST.CDS.2262 | -
ATP dUDP phosphotransferase | ATP + dUDP ⇌ ADP + dUTP | cytosol_0 | 2.7.4.6 | Parageobacillus_toebii_MAG_02__testmultiplegenomes.RAST.CDS.2072 | -
ATP dUMP phosphotransferase | ATP + H+ + dUMP ⇌ ADP + dUDP | cytosol_0 | 2.7.4.4, 2.7.4.9 | Parageobacillus_toebii_MAG_02__testmultiplegenomes.RAST.CDS.772 | -
dGTP:cytidine 5'-phosphotransferase | dGTP + Cytidine ⇌ CMP + H+ + dGDP | cytosol_0 | 2.7.1.48 | Parageobacillus_toebii_MAG_02__testmultiplegenomes.RAST.CDS.2262 | -
dATP:cytidine 5'-phosphotransferase | dATP + Cytidine ⇌ CMP + H+ + dADP | cytosol_0 | 2.7.1.48 | Parageobacillus_toebii_MAG_02__testmultiplegenomes.RAST.CDS.2262 | -
ATP CDP phosphotransferase | ATP + CDP ⇌ ADP + CTP | cytosol_0 | 2.7.4.6 | Parageobacillus_toebii_MAG_02__testmultiplegenomes.RAST.CDS.2072 | -
CTP diphosphohydrolase diphosphate forming | H2O + CTP → PPi + CMP + 2 H+ | cytosol_0 | 3.6.1.-, 3.6.1.65, 3.6.1.8 | Parageobacillus_toebii_MAG_02__testmultiplegenomes.RAST.CDS.2644 | -
ATP 2 deoxy 5 hydroxymethylcytidine 5 diphosphate phosphotransferase | ATP + 2'-Deoxy-5-hydroxymethylcytidine-5'-diphosphate → ADP + 2'-Deoxy-5-hydroxymethylcytidine-5'-triphosphate | cytosol_0 | 2.7.4.6 | Parageobacillus_toebii_MAG_02__testmultiplegenomes.RAST.CDS.2072 | -
Orotidine 5 phosphate diphosphate phospho alpha D ribosyl transferase | PRPP + Orotate → PPi + H+ + Orotidylic acid | cytosol_0 | 2.4.2.10 | Parageobacillus_toebii_MAG_02__testmultiplegenomes.RAST.CDS.2131 | -
orotidine 5 phosphate carboxy lyase UMP forming | H+ + Orotidylic acid → CO2 + UMP | cytosol_0 | 4.1.1.23 | Parageobacillus_toebii_MAG_02__testmultiplegenomes.RAST.CDS.2132 | -
(S)-Dihydroorotate amidohydrolase | H2O + S-Dihydroorotate ⇌ H+ + N-Carbamoyl-L-aspartate | cytosol_0 | 3.5.2.3 | Parageobacillus_toebii_MAG_02__testmultiplegenomes.RAST.CDS.2714 | -
GTP:cytidine 5'-phosphotransferase | GTP + Cytidine → GDP + CMP + H+ | cytosol_0 | 2.7.1.-, 2.7.1.48 | Parageobacillus_toebii_MAG_02__testmultiplegenomes.RAST.CDS.2262 | -
ATP:deoxycitidine 5'-phosphotransferase | ATP + Deoxycytidine → ADP + H+ + dCMP | cytosol_0 | 2.7.1.145, 2.7.1.74 | Parageobacillus_toebii_MAG_02__testmultiplegenomes.RAST.CDS.2442 | -
dCMP aminohydrolase | H2O + H+ + dCMP → NH3 + dUMP | cytosol_0 | 3.5.4.12 | Parageobacillus_toebii_MAG_02__testmultiplegenomes.RAST.CDS.666 | -
5,10-Methylenetetrahydrofolate:dUMP C-methyltransferase | 5-10-Methylenetetrahydrofolate + dUMP → dTMP + Dihydrofolate | cytosol_0 | 2.1.1.45 | Parageobacillus_toebii_MAG_02__testmultiplegenomes.RAST.CDS.894 | -
ATP:dTMP phosphotransferase | ATP + H+ + dTMP ⇌ ADP + dTDP | cytosol_0 | 2.7.4.12, 2.7.4.13, 2.7.4.9 | Parageobacillus_toebii_MAG_02__testmultiplegenomes.RAST.CDS.772 | -
ATP dTDP phosphotransferase | ATP + dTDP ⇌ ADP + TTP | cytosol_0 | 2.7.4.6 | Parageobacillus_toebii_MAG_02__testmultiplegenomes.RAST.CDS.2072 | -
dTTP:uridine 5'-phosphotransferase | Uridine + TTP → H+ + UMP + dTDP | cytosol_0 | 2.7.1.48 | Parageobacillus_toebii_MAG_02__testmultiplegenomes.RAST.CDS.2262 | -
dTTP:cytidine 5'-phosphotransferase | TTP + Cytidine → CMP + H+ + dTDP | cytosol_0 | 2.7.1.48 | Parageobacillus_toebii_MAG_02__testmultiplegenomes.RAST.CDS.2262 | -
thymidine phosphate deoxy alpha D ribosyltransferase | Phosphate + Thymidine ⇌ Thymine + deoxyribose-1-phosphate | cytosol_0 | 2.4.2.2, 2.4.2.4 | Parageobacillus_toebii_MAG_02__testmultiplegenomes.RAST.CDS.3157 | -
deoxyuridine:orthophosphate 2-deoxy-D-ribosyltransferase | Phosphate + Deoxyuridine ⇌ Uracil + deoxyribose-1-phosphate | cytosol_0 | 2.4.2.1, 2.4.2.23, 2.4.2.3 | (Parageobacillus_toebii_MAG_02__testmultiplegenomes.RAST.CDS.3156 or Parageobacillus_toebii_MAG_02__testmultiplegenomes.RAST.CDS.2949) or Parageobacillus_toebii_MAG_02__testmultiplegenomes.RAST.CDS.3157 | -
UMP diphosphate phospho alpha D ribosyltransferase | Uracil + PRPP → PPi + H+ + UMP | cytosol_0 | 2.4.2.9 | Parageobacillus_toebii_MAG_02__testmultiplegenomes.RAST.CDS.3208 and Parageobacillus_toebii_MAG_02__testmultiplegenomes.RAST.CDS.2717 | -
Uridine phosphate alpha D ribosyltransferase | Phosphate + Uridine ⇌ Uracil + Ribose 1-phosphate | cytosol_0 | 2.4.2.2, 2.4.2.3 | Parageobacillus_toebii_MAG_02__testmultiplegenomes.RAST.CDS.1621 or Parageobacillus_toebii_MAG_02__testmultiplegenomes.RAST.CDS.3157 | -
Cytidine:orthophosphate alpha-D-ribosyltransferase | Phosphate + Cytidine ⇌ Cytosine + Ribose 1-phosphate | cytosol_0 | 2.4.2.2 | Parageobacillus_toebii_MAG_02__testmultiplegenomes.RAST.CDS.3157 | -
P1 P4 bis5 uridyl tetraphosphate uridylohydrolase | H2O + UppppU → UTP + H+ + UMP | cytosol_0 | 3.6.1.17 | Parageobacillus_toebii_MAG_02__testmultiplegenomes.RAST.CDS.1492 | -
Uridine triphosphate pyrophosphohydrolase | H2O + UTP → PPi + 2 H+ + UMP | cytosol_0 | 3.6.1.19, 3.6.1.8 | Parageobacillus_toebii_MAG_02__testmultiplegenomes.RAST.CDS.2644 | -
UTP:uridine 5'-phosphotransferase | UTP + Uridine → UDP + H+ + UMP | cytosol_0 | 2.7.1.48 | Parageobacillus_toebii_MAG_02__testmultiplegenomes.RAST.CDS.2262 | -
UTP L glutamine amido ligase ADP forming | H2O + ATP + L-Glutamine + UTP → ADP + Phosphate + L-Glutamate + CTP + 2 H+ | cytosol_0 | 6.3.4.2 | Parageobacillus_toebii_MAG_02__testmultiplegenomes.RAST.CDS.3413 | -
UTP:ammonia ligase(ADP-forming) | ATP + NH3 + UTP → ADP + Phosphate + CTP + 2 H+ | cytosol_0 | 6.3.4.2 | Parageobacillus_toebii_MAG_02__testmultiplegenomes.RAST.CDS.3413 | -
UTP:cytidine 5'-phosphotransferase | UTP + Cytidine → UDP + CMP + H+ | cytosol_0 | 2.7.1.48 | Parageobacillus_toebii_MAG_02__testmultiplegenomes.RAST.CDS.2262 | -
ATP UDP phosphotransferase | ATP + UDP ⇌ ADP + UTP | cytosol_0 | 2.7.4.6 | Parageobacillus_toebii_MAG_02__testmultiplegenomes.RAST.CDS.2072 | -
hydrogen carbonate L glutamine amido ligase ADP forming carbamate phosphorylating | H2O + 2 ATP + L-Glutamine + H2CO3 → 2 ADP + Phosphate + L-Glutamate + 2 H+ + Carbamoylphosphate | cytosol_0 | 6.3.5.5 | (Parageobacillus_toebii_MAG_02__testmultiplegenomes.RAST.CDS.304 or Parageobacillus_toebii_MAG_02__testmultiplegenomes.RAST.CDS.2713 or Parageobacillus_toebii_MAG_02__testmultiplegenomes.RAST.CDS.2095) and (Parageobacillus_toebii_MAG_02__testmultiplegenomes.RAST.CDS.2096 or Parageobacillus_toebii_MAG_02__testmultiplegenomes.RAST.CDS.303) | -
Carbamoyl-phosphate:L-aspartate carbamoyltransferase | L-Aspartate + Carbamoylphosphate → Phosphate + H+ + N-Carbamoyl-L-aspartate | cytosol_0 | 2.1.3.2 | Parageobacillus_toebii_MAG_02__testmultiplegenomes.RAST.CDS.2715 | -
ATP:cytidine 5'-phosphotransferase | ATP + Cytidine → ADP + CMP + H+ | cytosol_0 | 2.7.1.-, 2.7.1.213, 2.7.1.48 | Parageobacillus_toebii_MAG_02__testmultiplegenomes.RAST.CDS.2262 | -
Deoxycytidine aminohydrolase | H2O + H+ + Deoxycytidine → NH3 + Deoxyuridine | cytosol_0 | 3.5.4.14, 3.5.4.5 | Parageobacillus_toebii_MAG_02__testmultiplegenomes.RAST.CDS.588 | -
Cytidine aminohydrolase | H2O + H+ + Cytidine → NH3 + Uridine | cytosol_0 | 3.5.4.5 | Parageobacillus_toebii_MAG_02__testmultiplegenomes.RAST.CDS.588 | -
GTP:uridine 5'-phosphotransferase | GTP + Uridine → GDP + H+ + UMP | cytosol_0 | 2.7.1.48 | Parageobacillus_toebii_MAG_02__testmultiplegenomes.RAST.CDS.2262 | -
ATP:uridine 5'-phosphotransferase | ATP + Uridine → ADP + H+ + UMP | cytosol_0 | 2.7.1.48 | Parageobacillus_toebii_MAG_02__testmultiplegenomes.RAST.CDS.2262 | -
2 Deoxyuridine 5 diphosphate oxidized thioredoxin 2 oxidoreductase | UDP + trdrd → H2O + dUDP + trdox | cytosol_0 | 1.17.4.1 | Parageobacillus_toebii_MAG_02__testmultiplegenomes.RAST.CDS.2244 or (Parageobacillus_toebii_MAG_02__testmultiplegenomes.RAST.CDS.2243 or Parageobacillus_toebii_MAG_02__testmultiplegenomes.RAST.CDS.20) | -
NADPH oxidized thioredoxin oxidoreductase | NADP + trdrd → NADPH + H+ + trdox | cytosol_0 | 1.6.4.5, 1.8.1.9 | Parageobacillus_toebii_MAG_02__testmultiplegenomes.RAST.CDS.2670 or Parageobacillus_toebii_MAG_02__testmultiplegenomes.RAST.CDS.1252 or Parageobacillus_toebii_MAG_02__testmultiplegenomes.RAST.CDS.964 or Parageobacillus_toebii_MAG_02__testmultiplegenomes.RAST.CDS.833 or Parageobacillus_toebii_MAG_02__testmultiplegenomes.RAST.CDS.3304 or Parageobacillus_toebii_MAG_02__testmultiplegenomes.RAST.CDS.834 | -

Genes: Parageobacillus_toebii_MAG_02__testmultiplegenomes.RAST.CDS.2050, Parageobacillus_toebii_MAG_02__testmultiplegenomes.RAST.CDS.2072, Parageobacillus_toebii_MAG_02__testmultiplegenomes.RAST.CDS.2262, Parageobacillus_toebii_MAG_02__testmultiplegenomes.RAST.CDS.2132, Parageobacillus_toebii_MAG_02__testmultiplegenomes.RAST.CDS.666, Parageobacillus_toebii_MAG_02__testmultiplegenomes.RAST.CDS.2131, Parageobacillus_toebii_MAG_02__testmultiplegenomes.RAST.CDS.2714, Parageobacillus_toebii_MAG_02__testmultiplegenomes.RAST.CDS.2442, Parageobacillus_toebii_MAG_02__testmultiplegenomes.RAST.CDS.2644, Parageobacillus_toebii_MAG_02__testmultiplegenomes.RAST.CDS.3157, Parageobacillus_toebii_MAG_02__testmultiplegenomes.RAST.CDS.3208, Parageobacillus_toebii_MAG_02__testmultiplegenomes.RAST.CDS.2717, Parageobacillus_toebii_MAG_02__testmultiplegenomes.RAST.CDS.3413, Parageobacillus_toebii_MAG_02__testmultiplegenomes.RAST.CDS.2715, Parageobacillus_toebii_MAG_02__testmultiplegenomes.RAST.CDS.1492, Parageobacillus_toebii_MAG_02__testmultiplegenomes.RAST.CDS.304, Parageobacillus_toebii_MAG_02__testmultiplegenomes.RAST.CDS.2713, Parageobacillus_toebii_MAG_02__testmultiplegenomes.RAST.CDS.2095, Parageobacillus_toebii_MAG_02__testmultiplegenomes.RAST.CDS.2096, Parageobacillus_toebii_MAG_02__testmultiplegenomes.RAST.CDS.303, Parageobacillus_toebii_MAG_02__testmultiplegenomes.RAST.CDS.1621, Parageobacillus_toebii_MAG_02__testmultiplegenomes.RAST.CDS.772, Parageobacillus_toebii_MAG_02__testmultiplegenomes.RAST.CDS.588, Parageobacillus_toebii_MAG_02__testmultiplegenomes.RAST.CDS.2244, Parageobacillus_toebii_MAG_02__testmultiplegenomes.RAST.CDS.20, Parageobacillus_toebii_MAG_02__testmultiplegenomes.RAST.CDS.2243, Parageobacillus_toebii_MAG_02__testmultiplegenomes.RAST.CDS.2880, Parageobacillus_toebii_MAG_02__testmultiplegenomes.RAST.CDS.3156, Parageobacillus_toebii_MAG_02__testmultiplegenomes.RAST.CDS.2949, Parageobacillus_toebii_MAG_02__testmultiplegenomes.RAST.CDS.2670, Parageobacillus_toebii_MAG_02__testmultiplegenomes.RAST.CDS.1252, Parageobacillus_toebii_MAG_02__testmultiplegenomes.RAST.CDS.964, Parageobacillus_toebii_MAG_02__testmultiplegenomes.RAST.CDS.833, Parageobacillus_toebii_MAG_02__testmultiplegenomes.RAST.CDS.3304, Parageobacillus_toebii_MAG_02__testmultiplegenomes.RAST.CDS.834, Parageobacillus_toebii_MAG_02__testmultiplegenomes.RAST.CDS.894

Subsystem: Pyrimidine metabolism